Lactobacillus casei DSM 20011 = JCM 1134 (Tjmoutinho/Lactobacillus): genome-scale metabolic model of Lacticaseibacillus casei DSM 20011 = JCM 1134 = ATCC 393
File 1423732.4.xml in the GitHub repository Tjmoutinho/Lactobacillus.

The model has 1096 reactions, 1145 metabolites and 589 genes. Metabolites by compartment: cytosol 1040, extracellular 105.
The model file names no subsystems; reactions are grouped by the subsystem or pathway that their identifiers have in BiGG, VMH, KEGG or MetaCyc, so a group may be only a fragment of its pathway.

Subsystems (reactions, genes):
- Reactions with no subsystem: 291, 208
- Transport: 111, 113
- Exchange and demand reactions: 106, 0
- Purine metabolism: 52, 39
- Pyrimidine metabolism: 45, 38
- Glycolysis / Gluconeogenesis: 23, 32
- Glycine, serine and threonine metabolism: 20, 22
- Pentose phosphate pathway: 18, 25
- Galactose metabolism: 15, 19
- Histidine metabolism: 15, 15
- Porphyrin and chlorophyll metabolism: 14, 3
- Valine, leucine and isoleucine degradation: 13, 5
- Alanine, aspartate and glutamate metabolism: 13, 13
- Arginine and proline metabolism: 12, 10
- Fatty acid biosynthesis: 12, 5
- Starch and sucrose metabolism: 11, 14
- Pantothenate and CoA biosynthesis: 11, 7
- One carbon pool by folate: 11, 7
- Pyruvate metabolism: 11, 20
- Amino sugar and nucleotide sugar metabolism: 11, 13
- Cysteine and methionine metabolism: 10, 12
- Glycerophospholipid metabolism: 10, 9
- Nicotinate and nicotinamide metabolism: 10, 9
- Pentose and glucuronate interconversions: 9, 10
- Terpenoid backbone biosynthesis: 9, 10
- Lysine biosynthesis: 8, 6
- Propanoate metabolism: 8, 11
- Peptidoglycan biosynthesis: 7, 5
- Streptomycin biosynthesis: 7, 9
- Thiamine metabolism: 7, 8
- Phenylalanine, tyrosine and tryptophan biosynthesis: 7, 9
- Glyoxylate and dicarboxylate metabolism: 7, 8
- Naphthalene degradation: 7, 3
- Ubiquinone and other terpenoid-quinone biosynthesis: 7, 5
- Primary bile acid biosynthesis: 6, 3
- Vitamin B6 metabolism: 6, 4
- Fatty acid elongation: 6, 1
- Anthocyanin biosynthesis: 6, 1
- Fructose and mannose metabolism: 6, 8
- Glutathione metabolism: 5, 5
- Atrazine degradation: 4, 2
- Retinol metabolism: 4, 3
- Folate biosynthesis: 4, 2
- Methane metabolism: 3, 5
- Citrate cycle (TCA cycle): 3, 2
- beta-Alanine metabolism: 3, 3
- Glycerolipid metabolism: 3, 5
- Ascorbate and aldarate metabolism: 3, 5
- Taurine and hypotaurine metabolism: 3, 5
- Inositol phosphate metabolism: 3, 3
- Geraniol degradation: 3, 1
- Riboflavin metabolism: 3, 2
- Carbon fixation in photosynthetic organisms: 3, 3
- Chloroalkane and chloroalkene degradation: 3, 3
- Drug metabolism - cytochrome P450: 3, 2
- Butanoate metabolism: 3, 3
- Tryptophan metabolism: 3, 2
- D-Glutamine and D-glutamate metabolism: 3, 4
- Limonene and pinene degradation: 2, 1
- glycerol-3-phosphate to cytochrome bo oxidase electron transfer: 2, 1
- Phenylalanine metabolism: 2, 5
- Fatty Acid Degradation: 2, 3
- Steroid biosynthesis: 2, 1
- Sphingolipid metabolism: 2, 2
- Arachidonic acid metabolism: 2, 1
- Ether lipid metabolism: 2, 1
- Polycyclic aromatic hydrocarbon degradation: 2, 1
- Lysine degradation: 2, 1
- D-Alanine metabolism: 2, 2
- Carotenoid biosynthesis: 2, 2
- Benzoate degradation: 2, 2
- long-chain fatty acid activation: 2, 1
- Drug metabolism - other enzymes: 2, 2
- Tyrosine metabolism: 2, 4
- superpathway of chorismate metabolism: 2, 0
- Biosynthesis of siderophore group nonribosomal peptides: 1, 1
- S-adenosyl-L-methionine cycle I: 1, 1
- superpathway of purines degradation in plants: 1, 1
- superpathway of (Kdo)2-lipid A biosynthesis: 1, 1
- (aminomethyl)phosphonate degradation: 1, 2
- Phosphonate and phosphinate metabolism: 1, 1
- 2-deoxy-D-glucose 6-phosphate degradation: 1, 1
- pyruvate fermentation to opines: 1, 1
- fructan biosynthesis: 1, 2
- glycerol degradation I: 1, 2
- citrate lyase activation: 1, 1
- Clavulanic acid biosynthesis: 1, 1
- Synthesis and degradation of ketone bodies: 1, 1
- Lipoic acid metabolism: 1, 1
- succinoglycan biosynthesis: 1, 1
- Selenocompound metabolism: 1, 2
- superoxide radicals degradation: 1, 1
- Flavone and flavonol biosynthesis: 1, 1
- rubber biosynthesis: 1, 1
- Nitrogen metabolism: 1, 1
- sophoraflavanone G biosynthesis: 1, 1
- glycerol degradation V: 1, 3
- heterolactic fermentation: 1, 2
- ATP biosynthesis: 1, 5
- Lipopolysaccharide biosynthesis: 1, 1
- superpathway of methylglyoxal degradation: 1, 2
- dibenzothiophene desulfurization: 1, 1
- Cyanoamino acid metabolism: 1, 1
- ophiobolin F biosynthesis: 1, 3
- Metabolism of xenobiotics by cytochrome P450: 1, 2
- Glycosphingolipid biosynthesis - ganglio series: 1, 1
- vicianin bioactivation: 1, 2
- L-lysine biosynthesis V: 1, 1
- superpathway of cytosolic glycolysis (plants), pyruvate dehydrogenase and TCA cycle: 1, 1
- C5-Branched dibasic acid metabolism: 1, 1
- sedoheptulose bisphosphate bypass: 1, 2
- Polyketide sugar unit biosynthesis: 1, 1
- pentose phosphate pathway (oxidative branch) I: 1, 1
- 2'-deoxymugineic acid phytosiderophore biosynthesis: 1, 1
- superpathway of pentose and pentitol degradation: 1, 1
- poly(ribitol phosphate) wall teichoic acid biosynthesis I (B. subtilis): 1, 0
- enterobacterial common antigen biosynthesis: 1, 0

Biomass reaction GramPositiveBiomass auto biomass: 41.2914 ATP + 0.00793966 NAD + 0.00793966 NADP + 0.00793966 CoA + 0.00793966 FAD + 0.00793966 Pyridoxal phosphate + 0.00793966 S-Adenosyl-L-methionine + 0.261005 L-Glutamate + 0.00793966 Heme + 0.00793966 Mn2+ + 0.409331 Glycine + 0.00793966 Zn2+ + 0.267561 L-Alanine + 0.0424026 GTP + 0.323695 L-Lysine + 0.148326 L-Aspartate + 0.00793966 GSH + 0.00793966 Sulfate + 0.193398 L-Arginine + 0.0261242 CTP + 0.261005 L-Glutamine + 0.216753 L-Serine + 0.00793966 TPP + 0.00793966 Cu2+ + 0.113498 L-Methionine + 0.0282247 UTP + 0.00793966 Ca2+ + 0.0544956 L-Tryptophan + 0.176189 L-Phenylalanine + 41.257 H+ + 0.11104 L-Tyrosine + 0.056954 L-Cysteine + 0.00793966 Tetrahydrofolate + 0.00793966 Cl- + 0.34746 L-Leucine + 0.0144074 dATP + 0.00793966 Putrescine + 0.0819482 L-Histidine + 0.161028 L-Proline + 0.148326 L-Asparagine + 0.00793966 Co2+ + 0.307716 L-Valine + 0.186842 L-Threonine + 0.00793966 Calomide + 0.00793966 10-Formyltetrahydrofolate + 0.00793966 K+ + 0.00793966 Riboflavin + 0.012467 dGTP + 0.00793966 Mg + 0.00793966 Spermidine + 0.270429 L-Isoleucine + 0.00793966 5-Methyltetrahydrofolate + 0.012467 dCTP + 0.0144074 TTP + 0.00793966 Siroheme + 0.00180606 Bactoprenyl diphosphate + 0.00793966 Fe2+ + 0.00793966 fe3 + 0.00180606 tcam + 0.00793966 ACP + 0.00793966 2-Demethylmenaquinone 8 + 0.00793966 Menaquinone 8 + 0.00858713 phosphatidylethanolamine dioctadecanoyl + 0.00858713 Phosphatidylglycerol dioctadecanoyl + 0.00793966 Ubiquinone-8 + 0.00180606 Peptidoglycan polymer (n subunits) + 0.00180606 glycerol teichoic acid (n=45), linked, unsubstituted + 0.00180606 glycerol teichoic acid (n=45), linked, D-ala substituted + 0.00180606 glycerol teichoic acid (n=45), linked, glucose substituted + 0.00858713 Diisoheptadecanoylphosphatidylethanolamine + 0.00858713 Dianteisoheptadecanoylphosphatidylethanolamine + 0.00858713 Diisoheptadecanoylphosphatidylglycerol + 0.00858713 Dianteisoheptadecanoylphosphatidylglycerol + 0.00180606 Stearoyllipoteichoic acid (n=24), linked, unsubstituted + 0.00180606 Isoheptadecanoyllipoteichoic acid (n=24), linked, unsubstituted + 0.00180606 Anteisoheptadecanoyllipoteichoic acid (n=24), linked, unsubstituted + 0.00180606 Stearoyllipoteichoic acid (n=24), linked, glucose substituted + 0.00180606 Isoheptadecanoyllipoteichoic acid (n=24), linked, glucose substituted + 0.00180606 Anteisoheptadecanoyllipoteichoic acid (n=24), linked, glucose substituted + 0.00180606 Stearoyllipoteichoic acid (n=24), linked, N-acetyl-D-glucosamine + 0.00180606 Isoheptadecanoyllipoteichoic acid (n=24), linked, N-acetyl-D-glucosamine + 0.00180606 Anteisoheptadecanoyllipoteichoic acid (n=24), linked, N-acetyl-D-glucosamine + 0.00180606 Stearoyllipoteichoic acid (n=24), linked, D-alanine substituted + 0.00180606 Isoheptadecanoyllipoteichoic acid (n=24), linked, D-alanine substituted + 0.00180606 Anteisoheptadecanoyllipoteichoic acid (n=24), linked, D-alanine substituted + 0.00858713 Stearoylcardiolipin (B. subtilis) + 0.00858713 Isoheptadecanoylcardiolipin (B. subtilis) + 0.00858713 Anteisoheptadecanoylcardiolipin (B. subtilis) + Protein biosynthesis + DNA replication + RNA transcription => 45.354 H2O + 41.257 ADP + 41.2491 Phosphate + 0.184895 PPi + 0.00793966 Dimethylbenzimidazole + 0.00793966 Cobinamide + Biomass + 0.00793966 apo-ACP + 0.00722423 Peptidoglycan polymer (n-1 subunits)